ReBMSucc (HelgeMonsson/MasterThesis): Alternate Carbon Metabolism
Organism: Escherichia coli str. K-12 substr. MG1655
232 reactions and 231 genes.
The model file names no subsystems; reactions are grouped by the subsystem or pathway that their identifiers have in BiGG, VMH, KEGG or MetaCyc, so a group may be only a fragment of its pathway.

1. 1,3-propanediol dehydrogenase (13PPDH2)
   3-Hydroxypropanal + H+ + NADPH ⇌ 1,3-Propanediol + NADP+  (cytosol)
   Genes: yqhD

2. 2 deoxyglucose 6 phosphatase (2DOXG6PP), EC 3.1.3.68
   2 Deoxy D glucose 6 phosphate + H2O → 2 Deoxy D glucose + Phosphate  (cytosol)
   Genes: yigL or hxpB or hxpA or cof

3. 2-hydroxyethyldisulfide reductase (2HESR)
   2-hydroxyethyldisulfide + 2 Reduced glutathione → Oxidized glutathione + 2 Mercaptoethanol  (cytosol)
   Genes: yghU or yfcG

4. 2-hydroxycyclohepta-1,4,6-triene-1-carboxyl-CoA thioesterase (2HPTCOAT)
   2-hydroxycyclohepta-1,4,6-triene-1-carboxyl-CoA + H2O → 2-hydroxycyclohepta-1,4,6-triene-1-carboxylate + CoA  (cytosol)
   Genes: paaY

5. 3-hydroxycinnamate hydroxylase (3HCINNMH), EC 1.14.13.127
   3-hydroxycinnamic acid + H+ + NADH + O2 → 2,3-dihydroxicinnamic acid + H2O + NAD+  (cytosol)
   Genes: mhpA

6. 2,3-dihydroxycinnamate 1,2-dioxygenase (DHCINDO), EC 1.13.11.16
   2,3-dihydroxicinnamic acid + O2 → H+ + 2-hydroxy-6-ketononatrienedioate  (cytosol)
   Genes: mhpB

7. 2-hydroxy-6-ketononotrienedioate hydrolase (HKNTDH), EC 3.7.1.14
   H2O + 2-hydroxy-6-ketononatrienedioate → Fumarate + H+ + 2-Oxopent-4-enoate  (cytosol)
   Genes: mhpC

8. 2-oxopent-4-enoate hydratase (OP4ENH), EC 4.2.1.80
   H2O + 2-Oxopent-4-enoate → 4-Hydroxy-2-oxopentanoate  (cytosol)
   Genes: mhpD

9. 4-hydroxy-2-oxopentanoate aldolase (HOPNTAL), EC 4.1.2, 4.1.2.n4, 4.1.3.39
   4-Hydroxy-2-oxopentanoate → Acetaldehyde + Pyruvate  (cytosol)
   Genes: mhpE

10. Aldehyde dehydrogenase (acetaldehyde, NADP) (ALDD2y), EC 1.2.1.-, 1.2.1.4, 1.2.1.5
   Acetaldehyde + H2O + NADP+ → Acetate + 2 H+ + NADPH  (cytosol)
   Genes: aldB or yqhD or yghA or ybbO or ahr

11. 2-dehydro-3-deoxy-D-arabinonate Aldolase (2DDARAA)
   2-dehydro-3-deoxy-D-arabinonate ⇌ Glycolaldehyde + Pyruvate  (cytosol)
   Genes: yjhH or yagE

12. 2-dehydro-3-deoxy-6-phosphogalactonate aldolase (DDPGALA), EC 4.1.2.21, 4.1.2.55
   2-Dehydro-3-deoxy-D-galactonate 6-phosphate ⇌ Glyceraldehyde 3-phosphate + Pyruvate  (cytosol)
   Genes: dgoA

13. Glyceraldehyde-3-phosphate phosphatase (GAPP)
   Glyceraldehyde 3-phosphate + H2O → D-Glyceraldehyde + Phosphate  (cytosol)
   Genes: hxpB

14. Alcohol dehydrogenase (glycerol) (ALCD19), EC 1.1.1.21, 1.1.1.72
   D-Glyceraldehyde + H+ + NADH ⇌ Glycerol + NAD+  (cytosol)
   Genes: adhP or adhE

15. Glycerol dehydrogenase (GLYCDx), EC 1.1.1.6
   Glycerol + NAD+ → Dihydroxyacetone + H+ + NADH  (cytosol)
   Genes: gldA

16. Dihydroxyacetone phosphotransferase (DHAPT), EC 2.7.1.121
   Dihydroxyacetone + Phosphoenolpyruvate → Dihydroxyacetone phosphate + Pyruvate  (cytosol)
   Genes: dhaK and dhaM and ptsI and ptsH and dhaL

17. Alkaline phosphatase (ALKP), EC 3.1.3, 3.1.3.1, 3.1.3.2
   Dihydroxyacetone phosphate + H2O → Dihydroxyacetone + Phosphate  (cytosol)
   Genes: yqaB

18. L-fuculose 1-phosphate aldolase (FCLPA), EC 4.1.2.17
   L-Fuculose 1-phosphate ⇌ Dihydroxyacetone phosphate + L-Lactaldehyde  (cytosol)
   Genes: ygbL or fucA

19. Glycerol-3-phosphate dehydrogenase (NADP) (G3PD2), EC 1.1.1.94
   Glycerol 3-phosphate + NADP+ ⇌ Dihydroxyacetone phosphate + H+ + NADPH  (cytosol)
   Genes: gpsA

20. Rhamnulose-1-phosphate aldolase (RMPA), EC 4.1.2.19
   L-Rhamnulose 1-phosphate ⇌ Dihydroxyacetone phosphate + L-Lactaldehyde  (cytosol)
   Genes: rhaD

21. Tagatose-bisphosphate aldolase (TGBPA), EC 4.1.2.40
   D-Tagatose 1,6-biphosphate ⇌ Dihydroxyacetone phosphate + Glyceraldehyde 3-phosphate  (cytosol)
   Genes: (kbaZ and kbaY) or (gatZ and gatY)

22. Lactaldehyde dehydrogenase (LCADi), EC 1.2.1.22
   H2O + L-Lactaldehyde + NAD+ → 2 H+ + L-Lactate + NADH  (cytosol)
   Genes: aldA

23. Lacaldehyde reductase (S-propane-1,2-diol forming) (LCARS), EC 1.1.1.77
   H+ + L-Lactaldehyde + NADH ⇌ (S)-Propane-1,2-diol + NAD+  (cytosol)
   Genes: fucO

24. Lacaldehyde reductase (S-propane-1,2-diol forming) (LCARSyi)
   H+ + L-Lactaldehyde + NADPH → (S)-Propane-1,2-diol + NADP+  (cytosol)
   Genes: yahK

25. 2-keto-3-deoxy-L-rhamnonate aldolase (LKDRA)
   2-dehydro-3-deoxy-L-rhamnonate ⇌ L-Lactaldehyde + Pyruvate  (cytosol)
   Genes: yfaU

26. Methylisocitrate lyase (MCITL2), EC 4.1.3.30
   Methylisocitrate ⇌ Pyruvate + Succinate  (cytosol)
   Genes: prpB

27. Propanoyl-CoA: succinate CoA-transferase (PPCSCT), EC 2.8.3.1
   Propanoyl-CoA + Succinate → Propionate (n-C3:0) + Succinyl-CoA  (cytosol)
   Genes: scpC

28. Acetate-CoA ligase (ADP-forming) (ACCOAL), EC 6.2.1.13
   ATP + CoA + Propionate (n-C3:0) → ADP + Phosphate + Propanoyl-CoA  (cytosol)
   Genes: acs or prpE

29. 2-methylcitrate synthase (MCITS), EC 2.3.3.5
   H2O + Oxaloacetate + Propanoyl-CoA → 2-Methylcitrate + CoA + H+  (cytosol)
   Genes: prpC

30. 2-methylcitrate dehydratase (MCITD), EC 4.2.1.79
   2-Methylcitrate → Cis-2-Methylaconitate + H2O  (cytosol)
   Genes: prpD

31. 2-methylisocitrate dehydratase (MICITDr), EC 4.2.1.99
   Cis-2-Methylaconitate + H2O ⇌ Methylisocitrate  (cytosol)
   Genes: acnB

32. Propanoyl-CoA:NADP+ 2-oxidoreductase (PCNO), EC 1.3.1.-, 1.3.1.84
   NADP+ + Propanoyl-CoA ⇌ H+ + NADPH + Propenoyl-CoA  (cytosol)
   Genes: yhdH

33. Phosphate acetyltransferase (PTA2), EC 2.3.1.222, 2.3.1.8
   Phosphate + Propanoyl-CoA → CoA + Propanoyl phosphate  (cytosol)
   Genes: pta

34. Propionate kinase (PPAKr), EC 2.7.2.15
   ADP + Propanoyl phosphate ⇌ ATP + Propionate (n-C3:0)  (cytosol)
   Genes: tdcD

35. Methylmalonyl-CoA mutase (MMM)
   Succinyl-CoA → (S)-Methylmalonyl-CoA  (cytosol)
   Genes: scpA

36. Methylmalonyl-CoA decarboxylase (MMCD), EC 4.1.1.41, 4.1.1.9
   H+ + (S)-Methylmalonyl-CoA → CO2 + Propanoyl-CoA  (cytosol)
   Genes: scpB

37. Glycerol kinase (GLYK), EC 2.7.1.30
   ATP + Glycerol → ADP + Glycerol 3-phosphate + H+  (cytosol)
   Genes: glpK

38. Glycerol-3-phosphatase (G3PT), EC 3.1.3.2, 3.1.3.21
   Glycerol 3-phosphate + H2O → Glycerol + Phosphate  (cytosol)
   Genes: ybiV or umpH

39. 3-Hydroxypropanal Dehydrogenase (3HPADHi)
   3-Hydroxypropanal + H2O + NAD+ → 3-Hydroxypropanoate + 2 H+ + NADH  (cytosol)
   Genes: puuC

40. 3-(3-hydroxy-phenyl)propionate hydroxylase (3HPPPNH), EC 1.14.13.127
   3-(3-hydroxy-phenyl)propionate + H+ + NADH + O2 → 3-(2,3-Dihydroxyphenyl)propanoate + H2O + NAD+  (cytosol)
   Genes: mhpA

41. 2,3-dihydroxypheylpropionate 1,2-dioxygenase (HPPPNDO), EC 1.13.11.16
   3-(2,3-Dihydroxyphenyl)propanoate + O2 → H+ + 2-Hydroxy-6-oxonona-2,4-diene-1,9-dioate  (cytosol)
   Genes: mhpB

42. 2-hydroxy-6-ketonona-2,4-dienedioic acid hydrolase (HKNDDH), EC 3.7.1.14
   H2O + 2-Hydroxy-6-oxonona-2,4-diene-1,9-dioate → H+ + 2-Oxopent-4-enoate + Succinate  (cytosol)
   Genes: mhpC

43. Arabinose-5-phosphate isomerase (A5PISO), EC 5.3.1.13
   D-Ribulose 5-phosphate ⇌ D-Arabinose 5-phosphate  (cytosol)
   Genes: kdsD or gutQ

44. Alpha-amylase (AAMYL)
   1,4-alpha-D-glucan → Maltohexaose  (cytosol)
   Genes: amyA

45. Amylomaltase (maltohexaose) (AMALT4), EC 2.4.1.25
   Maltose + Maltohexaose → D-Glucose + Maltoheptaose  (cytosol)
   Genes: malQ

46. D-glucose O-acetyltransferase (GLCATr), EC 2.3.1.79
   Acetyl-CoA + D-Glucose ⇌ 6-Acetyl-D-glucose + CoA  (cytosol)
   Genes: maa

47. Xylose isomerase (XYLI2), EC 5.3.1.5
   D-Glucose ⇌ D-Fructose  (cytosol)
   Genes: xylA

48. Hexokinase (D-fructose:ATP) (HEX7), EC 2.7.1.1, 2.7.1.4
   ATP + D-Fructose → ADP + D-Fructose 6-phosphate + H+  (cytosol)
   Genes: mak

49. Allulose 6-phosphate epimerase (ALLULPE), EC 5.1.3, 5.1.3.-
   Allulose 6-phosphate ⇌ D-Fructose 6-phosphate  (cytosol)
   Genes: alsE

50. D-fructose 6-phosphate phosphatase (F6PP)
   D-Fructose 6-phosphate + H2O → D-Fructose + Phosphate  (cytosol)
   Genes: ybiV or yidA or yqaB or hxpA or yigL

51. Mannitol-1-phosphate 5-dehydrogenase (M1PD), EC 1.1.1.17
   D-Mannitol 1-phosphate + NAD+ ⇌ D-Fructose 6-phosphate + H+ + NADH  (cytosol)
   Genes: mtlD

52. Mannose-6-phosphate isomerase (MAN6PI), EC 5.3.1.8
   D-Mannose 6-phosphate ⇌ D-Fructose 6-phosphate  (cytosol)
   Genes: manA

53. Sorbitol-6-phosphate dehydrogenase (SBTPD), EC 1.1.1.140
   NAD+ + D-Sorbitol 6-phosphate ⇌ D-Fructose 6-phosphate + H+ + NADH  (cytosol)
   Genes: srlD

54. Maltodextrin glucosidase (maltoheptaose) (MLTG5), EC 3.2.1.20
   H2O + Maltoheptaose → D-Glucose + Maltohexaose  (cytosol)
   Genes: malZ

55. Maltodextrin glucosidase (maltohexaose) (MLTG4), EC 3.2.1.20
   H2O + Maltohexaose → D-Glucose + Maltopentaose  (cytosol)
   Genes: malZ

56. Amylomaltase (maltopentaose) (AMALT3), EC 2.4.1.25
   Maltose + Maltopentaose → D-Glucose + Maltohexaose  (cytosol)
   Genes: malQ

57. Maltodextrin phosphorylase (maltohexaose) (MLTP2), EC 2.4.1.1
   Maltohexaose + Phosphate ⇌ D-Glucose 1-phosphate + Maltopentaose  (cytosol)
   Genes: malP

58. Maltodextrin phosphorylase (maltopentaose) (MLTP1), EC 2.4.1.1
   Maltopentaose + Phosphate ⇌ D-Glucose 1-phosphate + Maltotetraose  (cytosol)
   Genes: malP

59. Maltodextrin phosphorylase (maltoheptaose) (MLTP3), EC 2.4.1.1
   Maltoheptaose + Phosphate ⇌ D-Glucose 1-phosphate + Maltohexaose  (cytosol)
   Genes: malP

60. Phosphoglucomutase (PGMT), EC 5.4.2.2, 5.4.2.5, 5.4.2.8
   D-Glucose 1-phosphate ⇌ D-Glucose 6-phosphate  (cytosol)
   Genes: yqaB or pgm or ycjU

61. Fructoselysine phosphate deglycase (FRULYSDG)
   Fructoselysine Phosphate + H2O ⇌ D-Glucose 6-phosphate + L-Lysine  (cytosol)
   Genes: frlB

62. Alpha,alpha-trehalose-phosphate synthase (UDP-forming) (TRE6PS), EC 2.4.1.15
   D-Glucose 6-phosphate + UDPglucose → H+ + Alpha,alpha'-Trehalose 6-phosphate + UDP  (cytosol)
   Genes: otsA

63. Trehalose-6-phosphate hydrolase (TRE6PH), EC 3.2.1.122, 3.2.1.93
   H2O + Alpha,alpha'-Trehalose 6-phosphate → D-Glucose 6-phosphate + D-Glucose  (cytosol)
   Genes: treC

64. Trehalose-phosphatase (TRE6PP), EC 3.1.3.12
   H2O + Alpha,alpha'-Trehalose 6-phosphate → Phosphate + Trehalose  (cytosol)
   Genes: otsB

65. Alpha,alpha-trehalase (TREH), EC 3.2.1.28
   H2O + Trehalose → 2 D-Glucose  (cytosol)
   Genes: treF

66. UDPglucose--hexose-1-phosphate uridylyltransferase (UGLT), EC 2.7.7.12
   Alpha-D-Galactose 1-phosphate + UDPglucose ⇌ D-Glucose 1-phosphate + UDPgalactose  (cytosol)
   Genes: galT

67. UDPglucose 4-epimerase (UDPG4E), EC 5.1.3.2
   UDPglucose ⇌ UDPgalactose  (cytosol)
   Genes: galE

68. Amylomaltase (maltotetraose) (AMALT2), EC 2.4.1.25
   Maltose + Maltotetraose → D-Glucose + Maltopentaose  (cytosol)
   Genes: malQ

69. Maltodextrin glucosidase (maltopentaose) (MLTG3), EC 3.2.1.20, 3.2.1.74
   H2O + Maltopentaose → D-Glucose + Maltotetraose  (cytosol)
   Genes: malZ

70. Maltodextrin glucosidase (maltotetraose) (MLTG2)
   H2O + Maltotetraose → D-Glucose + Maltotriose  (cytosol)
   Genes: malZ

71. Amylomaltase (maltotriose) (AMALT1), EC 2.4.1.25
   Maltose + Maltotriose → D-Glucose + Maltotetraose  (cytosol)
   Genes: malQ

72. Maltodextrin glucosidase (maltotriose) (MLTG1), EC 3.2.1.20
   H2O + Maltotriose → D-Glucose + Maltose  (cytosol)
   Genes: malZ

73. Maltose O-acetyltransferase (MALTATr), EC 2.3.1.79
   Acetyl-CoA + Maltose ⇌ Acetyl-maltose + CoA  (cytosol)
   Genes: maa

74. Alpha-amylase (periplasm) (AAMYLpp)
   1,4-alpha-D-glucan → Maltohexaose  (periplasm)
   Genes: malS

75. Arbutin 6-phosphate glucohydrolase (AB6PGH), EC 3.2.1.86
   Arbutin 6-phosphate + H2O → D-Glucose 6-phosphate + Hydroquinone  (cytosol)
   Genes: bglA or bglB or ascB

76. N-acetylmuramate 6-phosphate hydrolase (ACM6PH), EC 4.2.1.126
   N-acetylmuramate 6-phosphate + H2O → N-Acetyl-D-glucosamine 6-phosphate + D-Lactate  (cytosol)
   Genes: murQ

77. N-acetylglucosamine-6-phosphate deacetylase (AGDC), EC 3.5.1.25
   N-Acetyl-D-glucosamine 6-phosphate + H2O → Acetate + D-Glucosamine 6-phosphate  (cytosol)
   Genes: nagA

78. Glucosamine-6-phosphate deaminase (G6PDA), EC 3.5.99.6
   D-Glucosamine 6-phosphate + H2O → D-Fructose 6-phosphate + Ammonium  (cytosol)
   Genes: nagB

79. N-acetylmannosamine 6-phosphate epimerase (AMANAPEr), EC 5.1.3.9
   N-Acetyl-D-mannosamine 6-phosphate ⇌ N-Acetyl-D-glucosamine 6-phosphate  (cytosol)
   Genes: nanE

80. N-Acetylneuraminate lyase (ACNML), EC 4.1.3.3
   N-Acetylneuraminate → N-Acetyl-D-mannosamine + Pyruvate  (cytosol)
   Genes: nanA

81. N-acetyl-D-mannosamine kinase (AMANK), EC 2.7.1.60
   N-Acetyl-D-mannosamine + ATP → N-Acetyl-D-mannosamine 6-phosphate + ADP + H+  (cytosol)
   Genes: nanK

82. Adenosine hydrolase (ADNUC), EC 3.2.2.1, 3.2.2.7, 3.2.2.8
   Adenosine + H2O → Adenine + D-Ribose  (cytosol)
   Genes: rihC

83. Ribokinase (RBK), EC 2.7.1.15
   ATP + D-Ribose → ADP + H+ + Alpha-D-Ribose 5-phosphate  (cytosol)
   Genes: rbsK

84. Phosphopentomutase (PPM), EC 5.4.2, 5.4.2.2, 5.4.2.7
   Alpha-D-Ribose 1-phosphate ⇌ Alpha-D-Ribose 5-phosphate  (cytosol)
   Genes: deoB

85. Ribose 5-phosphate phosphatase (R5PP)
   H2O + Alpha-D-Ribose 5-phosphate → Phosphate + D-Ribose  (cytosol)
   Genes: ybiV or yqaB or umpH or hxpA or yidA

86. Aldehyde dehydrogenase (phenylacetaldehyde, NAD) (ALDD19xr), EC 1.2.1.39, 1.2.1.5
   H2O + NAD+ + Phenylacetaldehyde ⇌ 2 H+ + NADH + Phenylacetic acid  (cytosol)
   Genes: feaB

87. Phenylacetate-CoA ligase (PACCOAL), EC 6.2.1.30
   ATP + CoA + Phenylacetic acid → AMP + Phenylacetyl-CoA + Diphosphate  (cytosol)
   Genes: paaK

88. Ring 1,2-phenylacetyl-CoA epoxidase (NADPH) (PACCOAE)
   H+ + NADPH + O2 + Phenylacetyl-CoA → H2O + NADP+ + Ring 1,2-epoxyphenylacetyl-CoA  (cytosol)
   Genes: paaD and paaA and paaE and paaB and paaC

89. Ring 1,2-epoxyphenylacetyl-CoA isomerase (oxepin-CoA forming) (REPHACCOAI)
   Ring 1,2-epoxyphenylacetyl-CoA ⇌ 2-oxepin-2(3H)-ylideneacetyl-CoA  (cytosol)
   Genes: paaG

90. Oxepin-CoA hydrolase/ 3-oxo-5,6-dehydrosuberyl-CoA semialdehyde dehydrogenase (NADP+) (OXCOAHDH)
   2-oxepin-2(3H)-ylideneacetyl-CoA + 2 H2O + NADP+ → 3-oxo-5,6-dehydrosuberyl-CoA + 2 H+ + NADPH  (cytosol)
   Genes: paaZ

91. 3-oxo-5,6-dehydrosuberyl-CoA thiolase (OXDHCOAT), EC 2.3.1.223
   3-oxo-5,6-dehydrosuberyl-CoA + CoA → 2,3-dehydroadipyl-CoA + Acetyl-CoA  (cytosol)
   Genes: paaJ and paaG

92. 2,3-dehydroadipyl-CoA hydratase (DHACOAH), EC 4.2.1.17
   2,3-dehydroadipyl-CoA + H2O ⇌ (3S)-3-Hydroxyadipyl-CoA  (cytosol)
   Genes: paaF

93. 3-hydroxyadipyl-CoA dehydrogenase (NAD+) (HADPCOADH3), EC 1.1.1.157, 1.1.1.35
   (3S)-3-Hydroxyadipyl-CoA + NAD+ ⇌ H+ + NADH + 3-Oxoadipyl-CoA  (cytosol)
   Genes: paaH

94. Acetyl-CoA:acetoacetyl-CoA transferase (ACACCT), EC 2.8.3.8, 2.8.3.9
   Acetoacetate + Acetyl-CoA → Acetoacetyl-CoA + Acetate  (cytosol)
   Genes: (atoA and atoD) or ydiF

95. Acetyl-CoA:butyrate-CoA transferase (BUTCT), EC 2.8.3.8
   Acetyl-CoA + Butyrate (n-C4:0) → Acetate + Butanoyl-CoA  (cytosol)
   Genes: atoA and atoD

96. Acetyl-CoA:hexanoate-CoA transferase (HXCT), EC 2.8.3.8
   Acetyl-CoA + Hexanoate (n-C6:0) → Acetate + Hexanoyl-CoA (n-C6:0CoA)  (cytosol)
   Genes: atoA and atoD

97. Phenylacetyl-CoA thioesterase (PACOAT)
   H2O + Phenylacetyl-CoA → CoA + H+ + Phenylacetic acid  (cytosol)
   Genes: paaI

98. Aldehyde dehydrogenase (propanal, NADP) (ALDD3y)
   H2O + NADP+ + Propanal → 2 H+ + NADPH + Propionate (n-C3:0)  (cytosol)
   Genes: aldB or ahr or yqhD

99. Aldehyde dehydrogenase (butanal, NAD) (ALDD4)
   Butanal + H2O + NAD+ → Butyrate (n-C4:0) + 2 H+ + NADH  (cytosol)

100. Allose kinase (ALLK), EC 2.7.1.55
   D-Allose + ATP → ADP + D-Allose 6-phosphate + H+  (cytosol)
   Genes: alsK

101. Allose 6-phosphate isomerase (ALLPI), EC 5.3.1.6
   D-Allose 6-phosphate ⇌ Allulose 6-phosphate  (cytosol)
   Genes: rpiB

102. Altronate hydrolase (ALTRH), EC 4.2.1.7
   D-Altronate → 2-Dehydro-3-deoxy-D-gluconate + H2O  (cytosol)
   Genes: uxaA

103. 2-dehydro-3-deoxygluconokinase (DDGLK), EC 2.7.1.178, 2.7.1.45
   2-Dehydro-3-deoxy-D-gluconate + ATP → 2-Dehydro-3-deoxy-D-gluconate 6-phosphate + ADP + H+  (cytosol)
   Genes: kdgK

104. L-fucose isomerase (ARABDI), EC 5.3.1.3
   D Arabinose ⇌ D-Ribulose  (cytosol)
   Genes: fucI

105. L-arabinose isomerase (ARAI), EC 5.3.1.4, 5.3.1.5
   L-Arabinose ⇌ L-Ribulose  (cytosol)
   Genes: araA

106. L-ribulokinase (L-ribulose) (RBK_L1), EC 2.7.1.16
   ATP + L-Ribulose → ADP + H+ + L-Ribulose 5-phosphate  (cytosol)
   Genes: araB

107. L-ribulose-phosphate 4-epimerase (RBP4E), EC 5.1.3.4
   L-Ribulose 5-phosphate ⇌ D-Xylulose 5-phosphate  (cytosol)
   Genes: araD or ulaF or sgbE

108. ?-D-ribose 1-methylphosphonate 5-triphosphate synthase (ARMEPNS)
   ATP + Methylphosphonic acid → Adenine + ?-D-ribose-1-methylphosphonate-5-triphosphate  (cytosol)
   Genes: phnL and phnH and phnI and phnG

109. RPnTP hydrolase (RPNTPH)
   H2O + ?-D-ribose-1-methylphosphonate-5-triphosphate → H+ + Diphosphate + ?-D-ribose-1-methylphosphonate 5-phosphate  (cytosol)
   Genes: phnM

110. Carbon-phosphorous lyase (CPL)
   ?-D-ribose-1-methylphosphonate 5-phosphate → Methane + 5-phospho-?-D-ribose 1,2-cyclic phosphate  (cytosol)
   Genes: phnJ

111. 5-phospho-?-D-ribosyl 1,2-cyclic phosphate phosphodiesterase (PRCPD)
   H2O + 5-phospho-?-D-ribose 1,2-cyclic phosphate → H+ + D-Ribose 1,5-bisphosphate  (cytosol)
   Genes: phnP

112. Ribose-1,5-bisphosphokinase (R15BPK), EC 2.7.4.23
   ATP + D-Ribose 1,5-bisphosphate → ADP + 5-Phospho-alpha-D-ribose 1-diphosphate  (cytosol)
   Genes: phnN

113. L-ascorbate 6-phosphate lactonase (ASCBPL), EC 3.1.1, 3.1.1.-
   L-ascorbate-6-phosphate + H2O → 3-keto-L-gulonate-6-phosphate + H+  (cytosol)
   Genes: ulaG

114. 3-keto-L-gulonate 6-phosphate decarboxylase (KG6PDC), EC 4.1.1.85
   3-keto-L-gulonate-6-phosphate + H+ → CO2 + L-Xylulose 5-phosphate  (cytosol)
   Genes: ulaD or sgbH

115. L-xylulose 5-phosphate 3-epimerase (X5PL3E), EC 5.-.-.-, 5.1.3.22
   L-Xylulose 5-phosphate → L-Ribulose 5-phosphate  (cytosol)
   Genes: ulaE or sgbU

116. 6-phospho-beta-glucosidase (BGLA1)
   6-Phospho-beta-D-glucosyl-(1,4)-D-glucose + H2O → D-Glucose 6-phosphate + D-Glucose  (cytosol)
   Genes: chbF or ascB or bglB

117. 3,5-cyclic-nucleotide phosphodiesterase (CDGUNPD)
   Cyclic diguanosine monophosphate + H2O → 5-Phosphoguanylyl(3->5)guanosine + H+  (cytosol)
   Genes: pdeF or dosP or pdeH or pdeR or pdeL

118. 7-?-hydroxysteroid dehydrogenase (CHOLID)
   Cholate c + NAD+ → 3?,12?-dihydroxy-7-oxo-5?-cholan-24-oate + H+ + NADH  (cytosol)
   Genes: hdhA

119. Cinnamate dioxygenase (CINNDO), EC 1.14.12.19
   Trans-Cinnamate + H+ + NADH + O2 → Cis-3-(3-carboxyethenyl)-3,5-cyclohexadiene-1,2-diol + NAD+  (cytosol)
   Genes: hcaD and hcaE and hcaC and hcaF

120. 2,3-dihydroxycinnamate dehydrogenase (DHCIND), EC 1.3.1.87
   Cis-3-(3-carboxyethenyl)-3,5-cyclohexadiene-1,2-diol + NAD+ → 2,3-dihydroxicinnamic acid + H+ + NADH  (cytosol)
   Genes: hcaB

121. NADPH-dependent curcumin reductase (CURR)
   Curcumin + H+ + NADPH → Dihydrocurcumin + NADP+  (cytosol)
   Genes: curA

122. NADPH-dependent dihydrocurcumin reductase (DHCURR)
   Dihydrocurcumin + H+ + NADPH → NADP+ + Tetrahydrocurcumin  (cytosol)
   Genes: curA

123. Cytidine hydrolase (CYTDH), EC 3.2.2.3, 3.2.2.8
   Cytidine + H2O → Cytosine + D-Ribose  (cytosol)
   Genes: rihB or rihA or rihC

124. 2,3-diaminopropionate amonnia lyase (DAPAL), EC 4.3.1.15
   2,3-diaminopropionate + H2O → 2 Ammonium + Pyruvate  (cytosol)
   Genes: ygeX

125. Chito-oligosaccharide mono-deacetylase (DC6PDA)
   Diacetylchitobiose-6-phosphate + H2O → Acetate + N-monoacetylchitobiose 6'-phosphate  (cytosol)
   Genes: chbG

126. Monoacetylchitobiose-6-phosphate hydrolase (MC6PH)
   H2O + N-monoacetylchitobiose 6'-phosphate → N-Acetyl-D-glucosamine 6-phosphate + D-Glucosamine  (cytosol)
   Genes: chbF

127. Dihydropteridine reductase (DHPTDNR), EC 1.5.1.34
   6,7-Dihydropteridine + 3 H+ + NADPH → NADP+ + 5,6,7,8-tetrahydropteridine  (cytosol)
   Genes: nfsB

128. Dihydropteridine reductase (NADH) (DHPTDNRN), EC 1.5.1.34
   6,7-Dihydropteridine + 3 H+ + NADH → NAD+ + 5,6,7,8-tetrahydropteridine  (cytosol)
   Genes: nfsB

129. 2,5-diketo-D-gluconate reductase (DKGLCNR1)
   2,5-diketo-D-gluconate + H+ + NADPH → 2-Dehydro-L-gulonate + NADP+  (cytosol)
   Genes: dkgA or dkgB

130. 2-Dehydro-L-gulonate reductase to gluconate (NADH) (2DGULRGx)
   2-Dehydro-L-gulonate + H+ + NADH → D-Gluconate + NAD+  (cytosol)
   Genes: ghrB

131. 5-keto-D-gluconate 5-reductase (5DKGR)
   D-Gluconate + NAD+ ⇌ 5-Dehydro-D-gluconate + H+ + NADH  (cytosol)
   Genes: kduD or idnO

132. 5-dehydro-D-gluconate reductase (5DGLCNR), EC 1.1.1, 1.1.1.69
   5-Dehydro-D-gluconate + H+ + NADPH → D-Gluconate + NADP+  (cytosol)
   Genes: idnO

133. Gluconokinase (GNK), EC 2.7.1.12
   ATP + D-Gluconate → 6-Phospho-D-gluconate + ADP + H+  (cytosol)
   Genes: gntK or idnK

134. Phosphogluconate phosphatase (GNP)
   6-Phospho-D-gluconate + H2O → D-Gluconate + Phosphate  (cytosol)
   Genes: yieH or yqaB

135. L-idonate 5-dehydrogenase (IDOND), EC 1.1.1.264, 1.1.1.366
   5-Dehydro-D-gluconate + H+ + NADH ⇌ L-Idonate + NAD+  (cytosol)
   Genes: idnD

136. L-indonate 5-dehydrogenase (NADP) (IDOND2), EC 1.1.1.264
   5-Dehydro-D-gluconate + H+ + NADPH → L-Idonate + NADP+  (cytosol)
   Genes: idnD

137. 2-Dehydro-L-gulonate reductase to gluconate (NADPH) (2DGULRGy)
   2-Dehydro-L-gulonate + H+ + NADPH → D-Gluconate + NADP+  (cytosol)
   Genes: ghrB

138. 2-dehydro-L-gulonate reductase (NADH) (2DGULRx)
   2-Dehydro-L-gulonate + H+ + NADH → L-Idonate + NAD+  (cytosol)
   Genes: ghrB

139. 2-dehydro-L-gulonate reductase (NADPH) (2DGULRy)
   2-Dehydro-L-gulonate + H+ + NADPH → L-Idonate + NADP+  (cytosol)
   Genes: ghrB

140. 2,5-diketo-D-gluconate reductase (NADH) (DKGLCNR2x)
   2,5-diketo-D-gluconate + H+ + NADH → 5-Dehydro-D-gluconate + NAD+  (cytosol)
   Genes: ghrB

141. 2,5-diketo-D-gluconate reductase (NADPH) (DKGLCNR2y), EC 1.1.1, 1.1.1.215
   2,5-diketo-D-gluconate + H+ + NADPH → 5-Dehydro-D-gluconate + NADP+  (cytosol)
   Genes: ghrB

142. 2,3 dioxo-L-gulonate reductase (DOGULNR), EC 1.1.1.130
   2,3-Dioxo-L-gulonate + H+ + NADH → 3-Dehydro-L-gulonate + NAD+  (cytosol)
   Genes: yiaK

143. 3-keto-L-gulonate kinase (3KGK), EC 2.7.1.53
   3-Dehydro-L-gulonate + ATP → 3-keto-L-gulonate-6-phosphate + ADP + H+  (cytosol)
   Genes: lyxK

144. D(-)-tartrate dehydratase (DTARTD), EC 4.2.1.81
   D-tartrate → H2O + Oxaloacetate  (cytosol)
   Genes: fumB

145. D-xylonate dehydratase (DXYLTD)
   D-Xylonate ⇌ 2-dehydro-3-deoxy-D-arabinonate + H2O  (cytosol)
   Genes: yagF or yjhG

146. Erythrose-4-phosphate phosphatase (E4PP)
   D-Erythrose 4-phosphate + H2O → D-erythrose + Phosphate  (cytosol)
   Genes: ybiV or hxpA or yqaB or yigL or hxpB

147. D-fructose 1-phosphate phosphatase (F1PP)
   D-Fructose 1-phosphate + H2O → D-Fructose + Phosphate  (cytosol)
   Genes: yqaB or hxpA or ybiV or yidA

148. L-fucose isomerase (FCI), EC 5.3.1.3
   L-Fucose ⇌ L-fuculose  (cytosol)
   Genes: fucI

149. L-fuculokinase (FCLK), EC 2.7.1.51
   ATP + L-fuculose → ADP + L-Fuculose 1-phosphate + H+  (cytosol)
   Genes: fucK

150. Fructose-1-phosphate kinase (FRUK), EC 2.7.1.56
   ATP + D-Fructose 1-phosphate → ADP + D-Fructose 1,6-bisphosphate + H+  (cytosol)
   Genes: fruK

151. Fructoselysine 3-epimerase (FRULYSE)
   Psicoselysine ⇌ Fructoselysine  (cytosol)
   Genes: frlC

152. Fructoselysine Kinase (FRULYSK)
   ATP + Fructoselysine → ADP + Fructoselysine Phosphate + H+  (cytosol)
   Genes: frlD

153. Glycerol-2-phosphate phosphatase (G2PP), EC 3.1.3.19
   Glycerol 2-phosphate + H2O → Glycerol + Phosphate  (cytosol)
   Genes: suhB

154. Glycerol 2-phosphate phosphatase (periplasmic) (G2PPpp), EC 3.1.3.19
   Glycerol 2-phosphate + H2O → Glycerol + Phosphate  (periplasm)
   Genes: aphA or phoA

155. Galactarate dehydratase (GALCTD), EC 4.2.1.42
   D-Galactarate → 5-Dehydro-4-deoxy-D-glucarate + H2O  (cytosol)
   Genes: garD

156. 5-dehydro-4-deoxyglucarate aldolase (GLCRAL), EC 4.1.2.20
   5-Dehydro-4-deoxy-D-glucarate → 2-Hydroxy-3-oxopropanoate + Pyruvate  (cytosol)
   Genes: garL

157. Hydroxypyruvate isomerase (HPYRI), EC 5.3.1.22
   Hydroxypyruvate ⇌ 2-Hydroxy-3-oxopropanoate  (cytosol)
   Genes: hyi

158. Tartronate semialdehyde reductase (TRSARr), EC 1.1.1, 1.1.1.60
   2-Hydroxy-3-oxopropanoate + H+ + NADH ⇌ (R)-Glycerate + NAD+  (cytosol)
   Genes: glxR or garR

159. L-galactonate oxidoreductase (GALCTLO), EC 1.1.1.
   L-Galactonate + NAD+ → H+ + NADH + D-Tagaturonate  (cytosol)
   Genes: lgoD

160. Glucuronate isomerase (D-galacturonate) (GUI2), EC 5.3.1.12
   D-Galacturonate ⇌ D-Tagaturonate  (cytosol)
   Genes: uxaC

161. Tagaturonate reductase (TAGURr), EC 1.1.1.58
   D-Altronate + NAD+ ⇌ H+ + NADH + D-Tagaturonate  (cytosol)
   Genes: uxaB

162. Galactonate dehydratase (GALCTND), EC 4.2.1.140, 4.2.1.6
   D-Galactonate → 2-Dehydro-3-deoxy-D-galactonate + H2O  (cytosol)
   Genes: dgoD

163. 2-dehydro-3-deoxygalactonokinase (DDGALK), EC 2.7.1.178, 2.7.1.58
   2-Dehydro-3-deoxy-D-galactonate + ATP → 2-Dehydro-3-deoxy-D-galactonate 6-phosphate + ADP + H+  (cytosol)
   Genes: dgoK

164. Aldose-1-epimerase (GALM2pp), EC 5.1.3.3
   Beta D-Galactose → D-Galactose  (periplasm)
   Genes: galM

165. A-galactosidase (melibiose) (GALS3), EC 3.2.1.22
   H2O + Melibiose → D-Galactose + D-Glucose  (cytosol)
   Genes: melA

166. Galactokinase (GALKr), EC 2.7.1.6
   ATP + D-Galactose ⇌ ADP + Alpha-D-Galactose 1-phosphate + H+  (cytosol)
   Genes: galK

167. Glucarate dehydratase (GLCRD), EC 4.2.1.40
   D-Glucarate → 5-Dehydro-4-deoxy-D-glucarate + H2O  (cytosol)
   Genes: gudX or gudD

168. Galactitol-1-phosphate dehydrogenase (GLTPD), EC 1.1.1.251, 1.1.1.
   Galactitol 1-phosphate + NAD+ ⇌ H+ + NADH + D-Tagatose 6-phosphate  (cytosol)
   Genes: gatD

169. Phosphofructokinase (PFK_2), EC 2.7.1.11, 2.7.1.144, 2.7.1.56
   ATP + D-Tagatose 6-phosphate → ADP + H+ + D-Tagatose 1,6-biphosphate  (cytosol)
   Genes: pfkA

170. Hydroxyphenylacetyl-CoA thioesterase (HPACOAT)
   3,4-dihydroxyphenylacetyl-CoA + H2O → 3-4-Dihydroxyphenylacetate + CoA + H+  (cytosol)
   Genes: paaI

171. 3-phosphohydroxypyruvate phosphatase (HPYRP)
   3-Phosphohydroxypyruvate + H2O → Hydroxypyruvate + Phosphate  (cytosol)
   Genes: nudL

172. Hydroxypyruvate reductase (NADH) (HPYRRx), EC 1.1.1.26, 1.1.1.29, 1.1.1.81
   H+ + Hydroxypyruvate + NADH → (R)-Glycerate + NAD+  (cytosol)
   Genes: ghrA or ghrB

173. Hydroxypyruvate reductase (NADPH) (HPYRRy), EC 1.1.1, 1.1.1.79, 1.1.1.81
   H+ + Hydroxypyruvate + NADPH → (R)-Glycerate + NADP+  (cytosol)
   Genes: ghrA or ghrB

174. Myo-Inositol:oxygen oxidoreductase (INOSTO), EC 1.13.99.1
   Myo-Inositol + O2 ⇌ D-Glucuronate + H2O + H+  (cytosol)
   Genes: yhiJ

175. Glucuronate isomerase (D-glucuronate) (GUI1), EC 5.3.1.12
   D-Glucuronate ⇌ D-Fructuronate  (cytosol)
   Genes: uxaC

176. Mannonate oxidoreductase (MANAO), EC 1.1.1.57
   D-Mannonate + NAD+ ⇌ D-Fructuronate + H+ + NADH  (cytosol)
   Genes: uxuB

177. B-galactosidase (LACZ), EC 3.2.1.108, 3.2.1.23
   H2O + Lactose → D-Galactose + D-Glucose  (cytosol)
   Genes: lacZ

178. B-galactosidase (LACZpp), EC 3.2.1.108, 3.2.1.23
   H2O + Lactose → D-Galactose + D-Glucose  (periplasm)
   Genes: bglX

179. Lyxose isomerase (LYXI), EC 5.3.1.-
   L-Lyxose → L-Xylulose  (cytosol)
   Genes: rhaA

180. L-xylulokinase (XYLK2), EC 2.7.1.53
   ATP + L-Xylulose → ADP + H+ + L-Xylulose 5-phosphate  (cytosol)
   Genes: araB or lyxK

181. Malate decarboxylating oxidoreductase (decarboxylating) (MALDDH), EC 1.1.1.83
   D-Malate + NAD+ → CO2 + NADH + Pyruvate  (cytosol)
   Genes: dmlA

182. 2-O-alpha-mannosyl-6-phosphate-D-glycerate hydrolase (MANPGH), EC 3.2.1.170
   H2O + 2(alpha-D-Mannosyl-6-phosphate)-D-glycerate → (R)-Glycerate + D-Mannose 6-phosphate  (cytosol)
   Genes: mngB

183. Mannose 6-phosphate phosphatase (MN6PP)
   H2O + D-Mannose 6-phosphate → D-Mannose + Phosphate  (cytosol)
   Genes: ybiV or hxpB or yidA or yigL

184. Hexokinase (D-mannose:ATP) (HEX4), EC 2.7.1.1, 2.7.1.7
   ATP + D-Mannose → ADP + H+ + D-Mannose 6-phosphate  (cytosol)

185. Phosphomannomutase (PMANM), EC 5.4.2.8
   D-Mannose 1-phosphate ⇌ D-Mannose 6-phosphate  (cytosol)
   Genes: cpsG

186. 1-O-Methyl-Beta-D-glucuronidase (METGLCUR)
   H2O + 1-O-methyl-Beta-D-glucuronate → D-Glucuronate + Methanol  (cytosol)
   Genes: uidA

187. D-mannonate hydrolyase (MNNH), EC 4.2.1.8
   D-Mannonate → 2-Dehydro-3-deoxy-D-gluconate + H2O  (cytosol)
   Genes: uxuA

188. 2-Oxobutanoate formate lyase (OBTFL), EC 2.3.1, 2.3.1.54
   2-Oxobutanoate + CoA → Formate + Propanoyl-CoA  (cytosol)
   Genes: (pflA and pflB and grcA) or (pflA and pflB) or (pflA and tdcE)

189. Formyl-CoA Transferase (FORCT), EC 2.8.3.16
   Formyl-CoA(4-) + Oxalate ⇌ Formate + Oxalyl-CoA  (cytosol)
   Genes: frc

190. Oxalyl-CoA decarboxylase (OXCDC), EC 4.1.1.8
   H+ + Oxalyl-CoA → CO2 + Formyl-CoA(4-)  (cytosol)
   Genes: oxc

191. Phosphoglycolate phosphatase (PGLYCP), EC 3.1.3.18
   2-Phosphoglycolate + H2O → Glycolate + Phosphate  (cytosol)
   Genes: gph

192. Glycolate oxidase (GLYCTO2)
   Glycolate + Ubiquinone-8 → Glyoxylate + Ubiquinol-8  (cytosol)
   Genes: glcD and glcE and glcF

193. Glycolate oxidase (GLYCTO3)
   Glycolate + Menaquinone 8 → Glyoxylate + Menaquinol 8  (cytosol)
   Genes: glcD and glcE and glcF

194. Glycolate oxidase (GLYCTO4)
   2-Demethylmenaquinone 8 + Glycolate → 2-Demethylmenaquinol 8 + Glyoxylate  (cytosol)
   Genes: glcD and glcE and glcF

195. Phenylhydantoinase (PHDA)
   Phenylhydantoin + H2O → Phenylureidoacetic acid  (cytosol)
   Genes: hyuA

196. Phytase (periplasm) (PHYTSpp)
   6 H2O + Myo-Inositol hexakisphosphate → Myo-Inositol + 6 Phosphate  (periplasm)
   Genes: appA

197. Propane-1,2-diol:NADP+ 1-oxidoreductase (PPDOy), EC 1.1.1
   H+ + D-Lactaldehyde + NADPH → (R)-Propane-1,2-diol + NADP+  (cytosol)
   Genes: yahK

198. Phosphopentomutase 2 (deoxyribose) (PPM2), EC 5.4.2.7
   2-Deoxy-D-ribose 1-phosphate ⇌ 2-Deoxy-D-ribose 5-phosphate  (cytosol)
   Genes: deoB

199. Deoxyribose-phosphate aldolase (DRPA), EC 4.1.2.4
   2-Deoxy-D-ribose 5-phosphate → Acetaldehyde + Glyceraldehyde 3-phosphate  (cytosol)
   Genes: deoC

200. Phenylpropanoate Dioxygenase (PPPNDO), EC 1.14.12.19
   H+ + NADH + O2 + Phenylpropanoate → Cis-3-(3-carboxyethyl)-3,5-cyclohexadiene-1,2-diol + NAD+  (cytosol)
   Genes: hcaD and hcaE and hcaC and hcaF

201. 2,3-dihydroxyphenylpropionate dehydrogenase (DHPPD), EC 1.3.1.87
   Cis-3-(3-carboxyethyl)-3,5-cyclohexadiene-1,2-diol + NAD+ → 3-(2,3-Dihydroxyphenyl)propanoate + H+ + NADH  (cytosol)
   Genes: hcaB

202. Ribose 1-phosphokinase (R1PK)
   ATP + Alpha-D-Ribose 1-phosphate → ADP + H+ + D-Ribose 1,5-bisphosphate  (cytosol)

203. Ribose 5-phosphate phosphatase (R5PPpp)
   H2O + Alpha-D-Ribose 5-phosphate → Phosphate + D-Ribose  (periplasm)
   Genes: aphA or phoA

204. L-rhamnonate dehydratase (RHMND)
   L-rhamnonate ⇌ H2O + 2-dehydro-3-deoxy-L-rhamnonate  (cytosol)
   Genes: rhmD

205. L-rhamnose isomerase (RMI), EC 5.3.1.14
   L-Rhamnose ⇌ L-Rhamnulose  (cytosol)
   Genes: rhaA

206. Rhamnulokinase (RMK), EC 2.7.1.5
   ATP + L-Rhamnulose → ADP + H+ + L-Rhamnulose 1-phosphate  (cytosol)
   Genes: rhaB

207. Ribulose-5-Phosphate Phosphatase (RU5PP)
   H2O + D-Ribulose 5-phosphate → Phosphate + D-Ribulose  (cytosol)
   Genes: hxpA

208. Sulfoquinovosidase (SQGH)
   H2O + 1-(?-D-sulfoquinovosyl)glycerol → Glycerol + Sulphoquinovose  (cytosol)
   Genes: yihQ

209. Sulfoquinovose isomerase (SQVOSI)
   Sulphoquinovose → 6-deoxy-6-sulphofructose  (cytosol)
   Genes: yihS

210. 6-deoxy-6-sulfofructose kinase (6D6SFK)
   ATP + 6-deoxy-6-sulphofructose → ADP + H+ + 6-deoxy-6-sulphofructose 1-phosphate  (cytosol)
   Genes: yihV

211. 6-deoxy-6-sulfofructose-1-phosphate aldolase (6D6SPA)
   6-deoxy-6-sulphofructose 1-phosphate → Dihydroxyacetone phosphate + Sulpholactaldehyde  (cytosol)
   Genes: yihT

212. 3-sulfolactaldehyde reductase (3SLAR)
   H+ + NADH + Sulpholactaldehyde → 2,3-Dihydroxypropane-1-sulfonate + NAD+  (cytosol)
   Genes: yihU

213. L(+)-tartrate dehydratase (TARTD), EC 4.2.1.32
   L-tartrate → H2O + Oxaloacetate  (cytosol)
   Genes: ttdB and ttdA

214. Taurine dioxygenase (TAUDO), EC 1.14.11.17
   2-Oxoglutarate + O2 + Taurine → Aminoacetaldehyde + CO2 + H+ + Sulfite + Succinate  (cytosol)
   Genes: tauD

215. Alpha,alpha-trehalase (periplasm) (TREHpp), EC 3.2.1.28
   H2O + Trehalose → 2 D-Glucose  (periplasm)
   Genes: treA

216. UDP-N-acetyl-D-galactosamine pyrophosphohydrolase (periplasm) (UACGALPpp), EC 3.6.1.45
   H2O + UDP-N-acetyl-D-galactosamine → N-Acetyl-D-galactosamine 1-phosphate + 2 H+ + UMP  (periplasm)
   Genes: ushA

217. N-acetyl-D-galactosamine 1-phosphatase (periplasm) (ACGAL1PPpp), EC 3.1.3.10
   N-Acetyl-D-galactosamine 1-phosphate + H2O → N-Acetyl-D-galactosamine + Phosphate  (periplasm)

218. UDP-N-acetyl-D-glucosamine pyrophosphohydrolase (periplasm) (UACGAMPpp), EC 3.6.1.45
   H2O + UDP-N-acetyl-D-glucosamine → N-Acetyl-D-glucosamine 1-phosphate + 2 H+ + UMP  (periplasm)
   Genes: ushA

219. N-acetyl-D-glucosamine 1-phosphatase (periplasm) (ACGAM1PPpp), EC 3.1.3.10
   N-Acetyl-D-glucosamine 1-phosphate + H2O → N-Acetyl-D-glucosamine + Phosphate  (periplasm)

220. UDPgalactose pyrophosphohydrolase (UDPGALPpp), EC 3.6.1.45
   H2O + UDPgalactose → Alpha-D-Galactose 1-phosphate + 2 H+ + UMP  (periplasm)
   Genes: ushA

221. D-galactose 1-phosphatase (GAL1PPpp), EC 3.1.3.94
   Alpha-D-Galactose 1-phosphate + H2O → D-Galactose + Phosphate  (periplasm)
   Genes: agp

222. UDPglucose pyrophosphohydrolase (UDPGPpp), EC 3.6.1.45, 3.6.1.8, 3.6.1.9
   H2O + UDPglucose → D-Glucose 1-phosphate + 2 H+ + UMP  (periplasm)
   Genes: ushA

223. UDP-D-glucuronate pyrophosphohydrolase (periplasm) (UGLCURPpp)
   H2O + UDP-D-glucuronate → D-Glucuronate 1-phosphate + 2 H+ + UMP  (periplasm)
   Genes: ushA

224. Glucuronate 1-phosphate phosphatase (periplasm) (GUR1PPpp)
   D-Glucuronate 1-phosphate + H2O → D-Glucuronate + Phosphate  (periplasm)

225. Ureidoglycolate dehydrogenase (URDGLYCD), EC 1.1.1.154, 1.1.1.350
   NAD+ + (-)-Ureidoglycolate → H+ + NADH + Oxalureate  (cytosol)
   Genes: allD

226. Uridine hydrolase (URIH), EC 3.2.2.3
   H2O + Uridine → D-Ribose + Uracil  (cytosol)
   Genes: rihB or rihA or rihC

227. Xylose isomerase (XYLI1), EC 5.3.1.5
   D-Xylose ⇌ D-Xylulose  (cytosol)
   Genes: xylA

228. Xylulokinase (XYLK), EC 2.7.1.17
   ATP + D-Xylulose → ADP + H+ + D-Xylulose 5-phosphate  (cytosol)
   Genes: araB or xylB

229. Gamma-glutamyl-gamma aminobutyric acid dehydrogenase (GGGABADr), EC 1.2.1.-
   Gamma-glutamyl-gamma-butyraldehyde + H2O + NADP+ ⇌ Gamma-glutamyl-gamma aminobutyric acid + 2 H+ + NADPH  (cytosol)
   Genes: puuC

230. Gamma-glutamyl-gamma-aminobutyric acid hydrolase (GGGABAH), EC 3.5.1.94
   Gamma-glutamyl-gamma aminobutyric acid + H2O → 4-Aminobutanoate + L-Glutamate  (cytosol)
   Genes: puuD

231. Gamma glutamyl putrescine synthase (GGPTRCS), EC 6.3.1.11
   ATP + L-Glutamate + Putrescine → ADP + Gamma-glutamyl-putrescine + H+ + Phosphate  (cytosol)
   Genes: puuA

232. Gamma glutamyl putrescine oxidase (GGPTRCO)
   Gamma-glutamyl-putrescine + H2O + O2 → Gamma-glutamyl-gamma-butyraldehyde + Hydrogen peroxide + Ammonium  (cytosol)
   Genes: puuB

Genes: yqhD, yjhH, yagE, ghrB, yigL, hxpB, hxpA, cof, yghU, yfcG, paaY, mhpA, puuC, lyxK, yihU, idnO, kduD, yihV, yihT, kdsD, gutQ, amyA, malS, bglA, bglB, ascB, atoA, atoD, ydiF, acs, prpE, murQ, nanA, rihC, nagA, adhP, adhE, feaB, aldB, yghA, ybbO, ahr, yqaB, alsK, rpiB, alsE, uxaA, malQ, nanE, nanK, fucI, araA, phnL, phnH, phnI, phnG, ulaG, chbF, pdeF, dosP, pdeH, pdeR, pdeL, hdhA, hcaD, hcaE, hcaC, hcaF, phnJ, curA, rihB, rihA, ygeX, chbG, dgoK, kdgK, dgoA, paaF, dhaK, dhaM, ptsI, ptsH, dhaL, hcaB, mhpB, nfsB, dkgA, dkgB, yiaK, deoC, fumB, yagF, yjhG, ybiV, yidA, fucK, ygbL, fucA, frc, fruK, frlB, frlC, frlD, suhB, aphA, phoA, gpsA, umpH, nagB, agp, garD, lgoD, dgoD, galK, galM, melA, puuD, puuB, puuA, maa, garL, gudX, gudD, gatD, gldA, glcD, glcE, glcF, glpK, gntK, idnK, yieH, uxaC, paaH, mak, mhpC, mhpE, paaI, hyi, nudL, ghrA, idnD, yhiJ, ulaD, sgbH, lacZ, bglX, aldA, fucO, yahK, yfaU, rhaA, mtlD, dmlA, manA, uxuB, mngB, prpD, prpB, prpC, uidA, acnB, malZ, malP, scpB, scpA, uxuA, pflA, pflB, grcA, tdcE, mhpD, oxc, paaZ, paaJ, paaG, paaD, paaA, paaE, paaB, paaC, paaK, yhdH, pfkA, gph, pgm, ycjU, hyuA, appA, cpsG, tdcD, scpC, deoB, phnP, pta, phnN, rbsK, araB, araD, ulaF, sgbE, rhmD, rhaB, rhaD, phnM, srlD, yihQ, yihS, uxaB, ttdB, ttdA, tauD, kbaZ, kbaY, gatZ, gatY, treC, otsB, otsA, treF, treA, glxR, garR, ushA, galE, galT, allD, ulaE, sgbU, xylA, xylB